Glyoxylate and dicarboxylate metabolism in Enterococcus faecalis B2535
Subsystem of AGORA2 Enterococcus faecalis B2535, a genome-scale metabolic model of Enterococcus faecalis B2535, version 2.01. It holds 3 reactions and 2 genes.

1. Phosphoglycolate Phosphatase (PGLYCP), EC 3.1.3.18
   2-phosphonatoglycolate(3-) + H2O => glycolate + phosphate  (cytosol)
   Genes: S9Y_RS20735

2. tartronate semialdehyde reductase irreversible (TRSAR)
   2-Hydroxy-3-oxopropanoate + H+ + NADH => D-glycerate + NAD+  (cytosol)
   Genes: S9Y_RS20585

3. tartronate semialdehyde reductase, NADP (TRSARry), EC 1.1.1.60
   2-Hydroxy-3-oxopropanoate + H+ + NADPH <=> D-glycerate + NADP+  (cytosol)
   Genes: S9Y_RS20585